Lactobacillus buchneri NRRL B-30929 (jmcamza/biotech-strains-gems), a genome-scale metabolic model of an organism or community that the file does not name: subsystems with one or two reactions
The model file names no subsystems; reactions are grouped by the subsystem or pathway that their identifiers have in BiGG, VMH, KEGG or MetaCyc, so a group may be only a fragment of its pathway.

Benzoate degradation
1. 3-oxoadipyl-CoA thiolase (3OXCOAT), EC 2.3.1.174
   Coenzyme A + 3-Oxoadipyl-CoA → Acetyl-CoA + Succinyl-CoA  (cytosol)
   Genes: WP_013728946.1

Tyrosine metabolism
1. 4 carboxy 2 hydroxymuconate 6 semialdehyde dehydrogenase (4C2HM6SADH), EC 1.2.1.60
   H2O + Nicotinamide adenine dinucleotide + 2-Hydroxy-5-carboxymethylmuconate-Semialdehyde → 2 H+ + Nicotinamide adenine dinucleotide - reduced + 5-Carboxymethyl-2-hydroxymuconate  (cytosol)
2. 2-hydroxyhepta-2,4-diene-1,7-dioate isomerase (HHDDI)
   2-Hydroxyhepta-2-4-dienedioate ⇌ 2-Oxohept-3-ene-1,7-dioate  (cytosol)
   Genes: WP_013728768.1

Pentose and glucuronate interconversions
1. Alpha-N-arabinofuranosidase (ABFA)
   2 H2O + Alpha-L-Arabinan (3 subunits) → 3 L-Arabinose  (extracellular space)
   Genes: WP_013728729.1

Aminosugars metabolism
1. Phosphoacetylglucosamine mutase (ACGAMPM), EC 5.4.2.3
   N-Acetyl-D-glucosamine 6-phosphate ⇌ N-Acetyl-D-glucosamine 1-phosphate  (cytosol)

Carbohydrate Metabolism
1. Acetolactate decarboxylase (ACLDC), EC 4.1.1.5
   (S)-2-Acetolactate + H+ → CO2 + R Acetoin  (cytosol)
   Genes: WP_013727004.1

Vitamins & Cofactor Biosynthesis
1. [acyl-carrier-protein] phosphodiesterase (ACPpds), EC 3.1.4.14
   Acyl carrier protein + H2O → Apoprotein + H+ + Pantetheine 4'-phosphate  (cytosol)
   Genes: WP_013728529.1

Pyruvate Met
1. Acylphosphatase (2) (ACYP_2), EC 3.6.1.7
   Acetyl phosphate + H2O → Acetate + H+ + Phosphate  (cytosol)
   Genes: WP_013727991.1

Nucleotides
1. Adenylate kinase (d form) (ADKd)
   DAMP + DATP ⇌ 2 DADP  (cytosol)
   Genes: WP_013728484.1

Thiamine metabolism
1. 4 amino 5 hydroxymethyl 2 methylpyrimidine synthetase (AHMMPS)
   5-amino-1-(5-phospho-D-ribosyl)imidazole + 2 H+ → 4-Amino-5-hydroxymethyl-2-methylpyrimidine + Glycolaldehyde + Phosphate  (cytosol)
2. Thiaminase (TMN), EC 3.5.99.2
   H2O + Thiamin → 4-Amino-5-hydroxymethyl-2-methylpyrimidine + 4-Methyl-5-(2-hydroxyethyl)-thiazole + H+  (cytosol)
   Genes: WP_013727278.1

Purine metabolism (De novo)
1. Phosphoribosylaminoimidazole carboxylase  ATP dependent (AIRC1)
   5-amino-1-(5-phospho-D-ribosyl)imidazole + ATP + CO2 + H2O → 5-amino-1-(5-phospho-D-ribosyl)imidazole-4-carboxylate + ADP + 2 H+ + Phosphate  (cytosol)
   Genes: WP_013727198.1 and WP_013727199.1

Glycerolipid metabolism
1. Alcohol dehydrogenase  glycerol  NADP (ALCD19y), EC 1.1.1.72
   D-Glyceraldehyde + H+ + Nicotinamide adenine dinucleotide phosphate - reduced → Glycerol + Nicotinamide adenine dinucleotide phosphate  (cytosol)
   Genes: WP_013727282.1 or WP_013728956.1
2. Dihydroxyacetone kinase (DHAK), EC 2.7.1.29
   ATP + Dihydroxyacetone → ADP + Dihydroxyacetone phosphate + H+  (cytosol)
   Genes: WP_013728453.1

Ubiquinone Biosynthesis
1. S-adenosylmethione:2-demthylmenaquinone methyltransferase (menaquinone 8) (AMMQT8)
   2-Demethylmenaquinone 8 + S-Adenosyl-L-methionine + H+ → S-Adenosyl-L-homocysteine + Menaquinol 8  (cytosol)

Starch metabolism
1. Amylose hydrolysis by alpha-1,4-amylase (AMYLe)
   199 H2O + Amylose (n=300 repeat units, alpha-1,4-glc) → 100 D-Glucose + 100 Maltose  (extracellular space)
   Genes: WP_013728630.1

Phenylalanine, tyrosine and tryptophan biosynthesis
1. Anthranilate synthase 2 (ANS2), EC 4.1.3.27
   Chorismate + Ammonium → Anthranilate + H+ + H2O + Pyruvate  (cytosol)
   Genes: WP_013729103.1 and WP_013729104.1

ATP-driven transport
1. L-arginine transport via ABC system (ARGabc), EC 3.6.3.21
   ATP [cytosol] + H2O [cytosol] + L-Arginine [extracellular space] → ADP [cytosol] + L-Arginine [cytosol] + H+ [cytosol] + Phosphate [cytosol]
   Genes: WP_013727586.1 and WP_013727720.1 and WP_013727722.1
2. L-lysine transport via ABC system (LYSabc), EC 3.6.3.21
   ATP [cytosol] + H2O [cytosol] + L-Lysine [extracellular space] → ADP [cytosol] + H+ [cytosol] + L-Lysine [cytosol] + Phosphate [cytosol]
   Genes: WP_013728517.1

ARG transport
1. Arginine/ornithine antiporter (ARGORNt7)
   Ornithine [cytosol] + L-Arginine [extracellular space] ⇌ L-Arginine [cytosol] + Ornithine [extracellular space]
   Genes: WP_013727297.1

Nitrogen metabolism
1. Carbamate kinase (CBMKr), EC 2.7.2.2
   ATP + CO2 + Ammonium ⇌ ADP + Carbamoyl phosphate + 2 H+  (cytosol)
   Genes: WP_013727153.1 or WP_013727295.1

Cellulose Metabolism
1. Celluase (CELASE2)
   2 H2O + Cellulose (n=6 repeating units) → 3 Cellobiose  (cytosol)

Secondary transporters
1. Chorismate transport inout via proton symport (CHORt2)
   H+ [extracellular space] + Chorismate [extracellular space] ⇌ Chorismate [cytosol] + H+ [cytosol]
2. D sorbitol transport in via proton symport (SBTt2)
   H+ [extracellular space] + D-Sorbitol [extracellular space] → H+ [cytosol] + D-Sorbitol [cytosol]
   Genes: WP_013728623.1

Purine metabolism
1. Deoxyadenosine kinase (DADNK), EC 2.7.1.76
   ATP + Deoxyadenosine → ADP + DAMP + H+  (cytosol)
   Genes: WP_013728515.1
2. Nucleoside diphosphate kinase  ATPIDP (NDPK9), EC 2.7.4.6
   ATP + IDP → ADP + ITP  (cytosol)

Folate biosynthesis
1. Dihydroneopterin aldolase (DHNPA_1)
   Dihydroneopterin → Glycolaldehyde + 2 Amino 4 hydroxy 6 hydroxymethyl 7 8 dihydropteridine  (cytosol)
   Genes: WP_013727904.1

Phenylacetyl-CoA pathway
1. 1,2-Dihydroxy-1,2-dihydrophenylacetyl-CoA Hydratase/Isomerase/Ketothiolase complex (DHPACCOAHIT)
   Coenzyme A + 2 H2O + 1,2-Dihydroxy-1,2-dihydrophenylacetyl-CoA → (3S)-3-Hydroxyadipyl-CoA + Acetyl-CoA + H+ + H2  (cytosol)

Fatty acid activation
1. Fatty acid  CoA ligase  hexadecanoate (FACOAL160), EC 6.2.1.3
   ATP + Coenzyme A + Hexadecanoate (n-C16:0) → AMP + Palmitoyl-CoA (n-C16:0CoA) + Diphosphate  (cytosol)
2. Fatty acid  CoA ligase  octadecenoate (FACOAL181)
   ATP + Coenzyme A + Octadecenoate (n-C18:1) → AMP + Octadecenoyl-CoA (n-C18:1CoA) + Diphosphate  (cytosol)

Fatty Acid Metabolism
1. FAO10
   ATP + 9 Coenzyme A + 7 Flavin adenine dinucleotide oxidized + 8 H2O + 8 Nicotinamide adenine dinucleotide + Octadecenoate (n-C18:1) → 9 Acetyl-CoA + AMP + 7 Flavin adenine dinucleotide reduced + 8 H+ + 8 Nicotinamide adenine dinucleotide - reduced + Diphosphate  (cytosol)
2. Fatty acid synthase  n C140 (FAS140), EC 2.3.1.85
   Dodecanoate (n-C12:0) + 3 H+ + Malonyl-CoA + 2 Nicotinamide adenine dinucleotide phosphate - reduced → CO2 + Coenzyme A + H2O + 2 Nicotinamide adenine dinucleotide phosphate + Tetradecanoate (n-C14:0)  (cytosol)

Methane metabolism
1. Formate dehydrogenase (FDH), EC 1.2.1.2
   Formate + Nicotinamide adenine dinucleotide → CO2 + Nicotinamide adenine dinucleotide - reduced  (cytosol)
   Genes: WP_013726924.1

Phosphate and sulfur
1. FmnRD dependent monooxygenase  methanesulfonate (FDMO_1)
   Methanesulfonate + O2 + Flavin mononucleotide reduced → Formaldehyde + FMN + H+ + H2O + Sulfite  (cytosol)

Energy Metabolism
1. Quinon:iron(III) oxidoreductase (FERIRDe)
   2 Fe3+ [extracellular space] + Ubiquinol [cytosol] → 2 Fe2+ [extracellular space] + 2 H+ [extracellular space] + Ubiquinone [cytosol]
2. Ferredoxin NADH linked hydrogenase (HYDFDN)
   3 H+ + Nicotinamide adenine dinucleotide - reduced + Ferredoxin (reduced form 4:2) → 2 H2 + Nicotinamide adenine dinucleotide + Ferredoxin (oxidized form 4:2)  (cytosol)

Teichoic acid biosynthesis
1. Glycerol-3-phosphate cytidylyltransferase (G3PCT), EC 2.7.7.39
   CTP + Glycerol 3-phosphate + H+ → Diphosphate + CDPglycerol  (cytosol)
   Genes: WP_013721092.1 or WP_013728418.1

Glycine, serine and threonine metabolism
1. Glycine-cleavage complex (GCCa), EC 1.4.4.2
   Glycine + H+ + Lipoylprotein → CO2 + S Aminomethyldihydrolipoylprotein  (cytosol)
2. L-cysteine (CYS), EC 4.2.1.22
   Hydrogen sulfide + L-Serine → L-Cysteine + H2O  (cytosol)

One carbon pool by folate
1. Glycine cleavage complex (GCCb), EC 2.1.2.10
   5,6,7,8-Tetrahydrofolate + S Aminomethyldihydrolipoylprotein → 5,10-Methylenetetrahydrofolate + Ammonium + Dihydrolipolprotein  (cytosol)

Glucan Metabolism
1. Glucan hydrolysis by beta-1,4- and beta-1,3 glucosidase (GLS)
   3 H2O + Beta-1,3/1,4-glucan (Barley, n=4, Glc beta1->3,4 Glc) → 4 D-Glucose  (cytosol)
   Genes: WP_013728705.1
2. Glucan hydrolysis by beta-1,4- and beta-1,3 glucosidase (GLS2)
   5 H2O + Beta-1,3/1,4-glucan (Barley, n=6, Glc beta1->3,4 Glc) → 6 D-Glucose  (cytosol)
   Genes: WP_013728705.1

Putative Transporters
1. 4-aminobutyrate/glutamate antiport (GLUABUTt7)
   4-Aminobutanoate [cytosol] + L-Glutamate [extracellular space] ⇌ L-Glutamate [cytosol] + 4-Aminobutanoate [extracellular space]
   Genes: WP_013726953.1

Glycogen Metabolism
1. Glycogen hydrolysis by samylases (GLYCOe)
   1124 H2O + Glycogen (n=1500 repeat units) (glc alpha 1,4/6 glc) → 750 D-Glucose + 375 Maltose  (extracellular space)
   Genes: WP_013728630.1

Glyoxylate and dicarboxylate metabolism
1. Glycolate oxidase (GLYCTO1), EC 1.1.3.15
   Glycolate + O2 → Glyoxylate + Hydrogen peroxide  (cytosol)
2. Serine-glyoxilate aminotransferase (SPT_syn), EC 2.6.1.45
   Glyoxylate + L-Serine ⇌ Glycine + Hydroxypyruvate  (cytosol)

Calvin cycle/Pentose phosphate pathway
1. Glyoxalase I; Ni-dependent (GLYOX_1), EC 4.4.1.5
   (R)-S-Lactoylglutathione ⇌ Reduced glutathione + Methylglyoxal  (cytosol)

Glutathione metabolism
1. Glutathione peridoxase (GTHPi), EC 1.11.1.9
   2 Reduced glutathione + Hydrogen peroxide → Oxidized glutathione + 2 H2O  (cytosol)
   Genes: WP_013727140.1

Hydrogen production
1. Bidirectional [NiFe] Hydrogenase (H2ASE_syn), EC 1.12.1.5
   H2 + Nicotinamide adenine dinucleotide phosphate → H+ + Nicotinamide adenine dinucleotide phosphate - reduced  (cytosol)

Central Metabolism
1. Isobutyryl-CoA mutase (IBTMr), EC 5.4.99.13
   Butanoyl-CoA ⇌ Isobutyryl-CoA  (cytosol)
2. Pyruvate,phosphate dikinase. (PPDK), EC 2.7.9.1
   ATP + Phosphate + Pyruvate → AMP + H+ + Phosphoenolpyruvate + Diphosphate  (cytosol)
   Genes: WP_013728663.1

Laminarine Metabolism
1. Laminaribiase (LMN2)
   H2O + Laminaribiose → 2 D-Glucose  (cytosol)
   Genes: WP_013728705.1

Inositol phosphate metabolism
1. Myo Inositol 1 phosphate synthase (MI1PS), EC 5.5.1.4
   D-Glucose 6-phosphate → 1D-myo-Inositol 1-phosphate  (cytosol)

Mannitol Metabolism
1. Mannitol dehydrogenase (fructose) (MNLDH2), EC 1.1.1.67
   Nicotinamide adenine dinucleotide + D-Mannitol → D-Fructose + H+ + Nicotinamide adenine dinucleotide - reduced  (cytosol)
   Genes: WP_013729003.1
2. Mannitol dehydrogenase (MNLDHr), EC 1.1.1.255
   Nicotinamide adenine dinucleotide + D-Mannitol ⇌ H+ + D-Mannose + Nicotinamide adenine dinucleotide - reduced  (cytosol)
   Genes: WP_013729003.1

Sulfur metabolism
1. Metanesulfonate reductase  NADPH2 (MSULR), EC 1.8.2.2
   3 H2O + 3 Nicotinamide adenine dinucleotide phosphate + Methanethiol ⇌ 4 H+ + Methanesulfonate + 3 Nicotinamide adenine dinucleotide phosphate - reduced  (cytosol)

Nicotinate and nicotinamide metabolism
1. NAPRTase (NAPRT), EC 2.4.2.11
   H+ + Nicotinate + 5-Phospho-alpha-D-ribose 1-diphosphate → Nicotinate D-ribonucleotide + Diphosphate  (cytosol)
   Genes: WP_013727420.1 or WP_013728289.1

Biomass and maintenance functions
1. Nucleoside-triphosphatase (ATP) (NTP1), EC 3.6.4.9
   ATP + H2O → ADP + H+ + Phosphate  (cytosol)
   Genes: WP_013727805.1 or WP_013727942.1 or WP_013728342.1
2. ATP maintenance requirement (ATPM), EC 3.6.1.15, 3.6.1.3, 3.6.1.5
   ATP + H2O → ADP + H+ + Phosphate  (cytosol)
   Genes: none (spontaneous)

Valine, leucine and isoleucine degradation
1. 2-oxoisovalerate dehydrogenase (acylating; 3-methyl-2-oxobutanoate) (OIVD2), EC 1.2.1.25
   3-Methyl-2-oxobutanoate + Coenzyme A + Nicotinamide adenine dinucleotide → CO2 + Nicotinamide adenine dinucleotide - reduced + Isobutyryl-CoA  (cytosol)

Amino Acid Metabolism
1. Pyridoxal-5-phosphate synthase (PLPS)
   Glyceraldehyde 3-phosphate + L-Glutamine + Alpha-D-Ribose 5-phosphate → L-Glutamate + H+ + 3 H2O + Phosphate + Pyridoxal 5'-phosphate  (cytosol)
2. Ornithine transacetylase (ORNTAC), EC 2.3.1.35
   N2-Acetyl-L-ornithine + L-Glutamate ⇌ N-Acetyl-L-glutamate + Ornithine  (cytosol)
   Genes: WP_013727020.1 or WP_013728547.1

TCA cycle
1. Pyruvate dehydrogenase (dihydrolipoamide dehydrogenase) reversible (PDHcr), EC 1.8.1.4
   Nicotinamide adenine dinucleotide + Dihydrolipoamide → H+ + Nicotinamide adenine dinucleotide - reduced + Lipoamide  (cytosol)
   Genes: WP_013727560.1

Phenylalanine metabolism
1. Phenylacetyl-CoA oxygenase/reductase (PHACOAOR)
   H2 + O2 + Phenylacetyl-CoA → 1,2-Dihydroxy-1,2-dihydrophenylacetyl-CoA  (cytosol)

Respiration
1. Polyphosphate kinase (PPK2r)
   ATP + Diphosphate → ADP + Inorganic triphosphate  (cytosol)
   Genes: WP_013727161.1 or WP_013728792.1
2. Polyphosphate kinase (PPKr)
   ATP + Phosphate → ADP + Diphosphate  (cytosol)
   Genes: WP_013728792.1

Vitamin B6 metabolism
1. Pyridoxine oxidase (PYDXNO), EC 1.4.3.5
   O2 + Pyridoxine → Hydrogen peroxide + Pyridoxal  (cytosol)
   Genes: WP_013728724.1

Fructose and mannose metabolism
1. D sorbitol dehydrogenase  D fructose producing (SBTD_D2), EC 1.1.1.15
   Nicotinamide adenine dinucleotide + D-Sorbitol → D-Fructose + H+ + Nicotinamide adenine dinucleotide - reduced  (cytosol)
   Genes: WP_013729003.1

Cofactor Metabolism
1. SHCHCS
   Isochorismate + Succinic semialdehyde → 2-Succinyl-6-hydroxy-2,4-cyclohexadiene-1-carboxylate + Pyruvate  (cytosol)

Oxidoreduction of electron transfer metabolites
1. Succinyl-coA reductase (NADPH) (SSCOARy), EC 1.2.1.76
   H+ + Nicotinamide adenine dinucleotide phosphate - reduced + Succinyl-CoA ⇌ Coenzyme A + Nicotinamide adenine dinucleotide phosphate + Succinic semialdehyde  (cytosol)
   Genes: WP_013726928.1

Cofactor and Prosthetic Group Metabolism
1. Hydrogen peroxide reductase (thioredoxin) (THIORDXi), EC 1.11.1.16
   Hydrogen peroxide + Reduced thioredoxin → 2 H2O + Oxidized thioredoxin  (cytosol)
   Genes: WP_013727328.1 and WP_013727712.1

Tryptophan metabolism
1. Tryptophan transaminase (TRPTA), EC 2.6.1.27
   2-Oxoglutarate + L-Tryptophan ⇌ L-Glutamate + Indolepyruvate  (cytosol)
   Genes: WP_013728993.1 or WP_013729057.1

Aminosugar metabolism
1. UDP-N-acetyl-D-glucosamine 2-epimerase (Hydrolysis) (UAG2EMA), EC 5.1.3.7
   H2O + UDP-N-acetyl-D-glucosamine → N-Acetyl-D-mannosamine + H+ + UDP  (cytosol)
   Genes: WP_013728424.1

Xylan Metabolism
1. Exo-xylosidase (XYLOS2)
   2 H2O + Xylotriose ⇌ 3 D-Xylose  (cytosol)
   Genes: WP_013728705.1
2. Exo-xylosidase (XYLOS3)
   H2O + Xylobiose ⇌ 2 D-Xylose  (cytosol)
   Genes: WP_013728705.1